O-glycan degradation in Streptococcus agalactiae CCUG 37737
Subsystem of AGORA2 Streptococcus agalactiae CCUG 37737, a genome-scale metabolic model of Streptococcus agalactiae CCUG 37737, version 2.01. It holds 4 reactions and 1 gene.

1. GD1b synthase (GD1BS)
   CMP-N-acetyl-beta-neuraminate(2-) + ganglioside GM1 <=> CMP + GD1b + H+  (cytosol)
   Genes: SAG0060_RS113595

2. GD2 synthase (GD2S)
   N-Acetyl-D-galactosaminyl-1,4-beta-N-acetylneuraminyl-2,3-alpha-D- galactosyl-1,4-beta-D-glucosylceramide + CMP-N-acetyl-beta-neuraminate(2-) <=> CMP + GD2 + H+  (cytosol)
   Genes: SAG0060_RS113595

3. GQ1 synthase (GQ1S)
   CMP-N-acetyl-beta-neuraminate(2-) + GT1a <=> CMP + GQ1 + H+  (cytosol)
   Genes: SAG0060_RS113595

4. GT1b synthase (GT1BS)
   CMP-N-acetyl-beta-neuraminate(2-) + N-acetylneuraminosyl-D-galactosyl-N-acetyl-D-galactosaminyl-(N-acetylneuraminosyl)-D-galactosyl-D-glucosylceramide dianion <=> CMP + GT1b + H+  (cytosol)
   Genes: SAG0060_RS113595